Cardiolipin Biosynthesis CL(14:0/16:0/22:0/23:0) (SMP0628253)

Organism: Rattus norvegicus
Category: Metabolite Pathway / Metabolic
Propagated by homology from SMP0199923

Description
Cardiolipin (CL) is an important component of the inner mitochondrial membrane where it constitutes about 20% of the total lipid composition. It is essential for the optimal function of numerous enzymes that are involved in mitochondrial energy metabolism (Wikipedia). Cardiolipin biosynthesis occurs mainly in the mitochondria, but there also exists an alternative synthesis route for CDP-diacylglycerol that takes place in the endoplasmic reticulum. This second route may supplement this pathway. All membrane-localized enzymes are coloured dark green in the image. First, dihydroxyacetone phosphate (or glycerone phosphate) from glycolysis is used by the cytosolic enzyme glycerol-3-phosphate dehydrogenase [NAD(+)] to synthesize sn-glycerol 3-phosphate. Second, the mitochondrial outer membrane enzyme glycerol-3-phosphate acyltransferase esterifies an acyl-group to the sn-1 position of sn-glycerol 3-phosphate to form 1-acyl-sn-glycerol 3-phosphate (lysophosphatidic acid or LPA). Third, the enzyme 1-acyl-sn-glycerol-3-phosphate acyltransferase converts LPA into phosphatidic acid (PA or 1,2-diacyl-sn-glycerol 3-phosphate) by esterifying an acyl-group to the sn-2 position of the glycerol backbone. PA is then transferred to the inner mitochondrial membrane to continue cardiolipin synthesis. Fourth, magnesium-dependent phosphatidate cytidylyltransferase catalyzes the conversion of PA into CDP-diacylglycerol. Fifth, CDP-diacylglycerol--glycerol-3-phosphate 3-phosphatidyltransferase synthesizes phosphatidylglycerophosphate (PGP). Sixth, phosphatidylglycerophosphatase and protein-tyrosine phosphatase dephosphorylates PGP to form phosphatidylglycerol (PG). Last, cardiolipin synthase catalyzes the synthesis of cardiolipin by transferring a phosphatidyl group from a second CDP-diacylglycerol to PG. It requires a divalent metal cation cofactor.

References
PMID 15057822, PMID 22673903, PMID 15489334, PMID 15632090